One subsystem of AGORA2 Escherichia coli DEC6B, a genome-scale metabolic model of Escherichia coli DEC6B, version 2.01: 32 reactions and 62 genes.

reaction | equation | compartment | EC | gene rule | PMID
L-Citramalyl-CoA hydro-lyase | (3S)-citramalyl-CoA(5-) <=> H2O + itaconyl-CoA(5-) | cytosol | - | ECDEC6B_RS03535 | -
aldehyde dehydrogenase (aminoacetaldehyde, nad[c]) | Aminoacetaldehyde + H2O + NAD+ <=> Glycine + 2 H+ + NADH | cytosol | 1.2.1.3 | WP_000153502.1 or WP_000183980.1 | -
(R)-Acetoin racemase | (R)-Acetoin <=> (S)-Acetoin | cytosol | - | WP_000816280.1 or ECDEC6B_RS05070 | -
2-Oxogluterate synthase | CO2 + NADH + Succinyl-CoA => 2-Oxoglutarate + CoA + NAD+ | cytosol | 1.2.4.2, 1.8.1.4, 2.3.1.61 | ECDEC6B_RS15135 or ECDEC6B_RS15130 | -
alcohol dehydrogenase (glycerol) | D-Glyceraldehyde + H+ + NADH <=> Glycerol + NAD+ | cytosol | 1.1.1.1 | WP_000741518.1 or ECDEC6B_RS16210 or ECDEC6B_RS21375 or ECDEC6B_RS01270 or ECDEC6B_RS04130 or ECDEC6B_RS14805 or WP_001058802.1 | -
Lactaldehyde Dehydrogenase | H2O + (S)-lactaldehyde + NAD+ => 2 H+ + L-lactate + NADH | cytosol | 1.2.1.22 | ECDEC6B_RS04135 or ECDEC6B_RS15430 | -
S lactate acetaldehyde lyase formate forming | L-lactate => Acetaldehyde + Formate | cytosol | - | ECDEC6B_RS23240 | -
acetaldehyde dehydrogenase (acetylating) | Acetaldehyde + CoA + NAD+ <=> Acetyl-CoA + H+ + NADH | cytosol | 1.2.1.10 | WP_000044314.1 or ECDEC6B_RS09535 or ECDEC6B_RS16210 | -
Acetyl-CoA:carbon-dioxide ligase (ADP-forming) | Acetyl-CoA + Carboxybiotin-carboxyl-carrier protein => Holocarboxylase (biotin covalent bound to Lys residue of apoC) + Malonyl-CoA | cytosol | 6.4.1.2 | ECDEC6B_RS22275 and ECDEC6B_RS09885 | -
Pyruvate-flavodoxin oxidoreductase (EC 1.2.7.-) | Acetyl-CoA + CO2 + Reduced ferredoxin <=> CoA + Oxidized ferredoxin + H+ + Pyruvate | cytosol | 1.2.7.1 | ECDEC6B_RS15540 | -
4-hydroxy-2-oxohexanoate pyruvate-lyase (propanal-forming) | Propanal + Pyruvate <=> 4-Hydroxy-2-oxohexanoate | cytosol | - | ECDEC6B_RS21250 or WP_001420876.1 | -
D-Lactate Dehydrogenase | D-lactate + NAD+ <=> H+ + NADH + Pyruvate | cytosol | 1.1.1.28 | (ECDEC6B_RS15530 or ECDEC6B_RS10855) or (ECDEC6B_RS10855 or ECDEC6B_RS15530) | -
pyruvate formate lyase | CoA + Pyruvate => Acetyl-CoA + Formate | cytosol | 2.3.1.54 | (ECDEC6B_RS18715 or ECDEC6B_RS19235 or ECDEC6B_RS05990 or ECDEC6B_RS02290) or (ECDEC6B_RS18720 or ECDEC6B_RS19230 or ECDEC6B_RS02285) | -
phosphotransacetylase | Acetyl-CoA + phosphate <=> Acetyl phosphate + CoA | cytosol | 2.3.1.8 | WP_000086722.1 or ECDEC6B_RS09980 | -
acetate kinase | Acetate + ATP <=> Acetyl phosphate + ADP | cytosol | 2.7.2.1 | (ECDEC6B_RS05985 or WP_000095707.1 or ECDEC6B_RS09985) or (ECDEC6B_RS05985 or WP_001295545.1) | -
acylphosphatase (2) | Acetyl phosphate + H2O => Acetate + H+ + phosphate | cytosol | 3.6.1.7 | ECDEC6B_RS18395 | -
Pyrophosphate:acetate phosphotransferase | Acetate + Diphosphate => Acetyl phosphate + phosphate | cytosol | - | ECDEC6B_RS21385 or WP_000855388.1 or ECDEC6B_RS20470 | -
Formate-hydrogen lyase | Formate + H+ => CO2 + Hydrogen | cytosol | 1.2.1.2, 1.12.1.2 | - | -
pyruvate oxidase | H2O + Pyruvate + Ubiquinone-8 => Acetate + CO2 + Ubiquinol-8 | cytosol | 1.2.2.2 | ECDEC6B_RS18990 | -
L-Lactate dehydrogenase, irreversible | 2 Ferricytochrome c + L-lactate => 2 Ferrocytochrome C + 2 H+ + Pyruvate | cytosol | - | ECDEC6B_RS04050 | -
L-Lactate dehydrogenase (ubiquinone) | L-lactate + Ubiquinone-8 => Pyruvate + Ubiquinol-8 | cytosol | 1.1.2.3 | ECDEC6B_RS04050 | -
L-Lactate dehydrogenase (menaquinone) | L-lactate + Menaquinone 8 => Menaquinol 8 + Pyruvate | cytosol | 1.1.2.3 | ECDEC6B_RS04050 | -
Lactaldehyde reductase (glycolaldehyde) | glycolaldehyde + H+ + NADH <=> 1,2-Ethanediol + NAD+ | cytosol | - | ECDEC6B_RS07645 or WP_000013588.1 | -
Malic Enzyme (NADP) | L-malate + NADP+ => CO2 + NADPH + Pyruvate | cytosol | 1.1.1.40 | ECDEC6B_RS09495 or WP_000342644.1 | -
Dihydroxyacetone phosphotransferase | glycerone + Phosphoenolpyruvate => Dihydroxyacetone phosphate + Pyruvate | cytosol | 2.7.1.121 | ECDEC6B_RS16695 or ECDEC6B_RS16695 or ECDEC6B_RS16695 or ECDEC6B_RS16690 or ECDEC6B_RS16695 or ECDEC6B_RS16685 | -
Methylglyoxal Synthase | Dihydroxyacetone phosphate => methylglyoxal + phosphate | cytosol | 4.2.3.3 | WP_000424181.1 or ECDEC6B_RS18425 | -
Lactoylglutathione Lyase | Reduced glutathione + methylglyoxal => (R)-S-lactoylglutathionate(1-) | cytosol | 4.4.1.5 | WP_001237796.1 or ECDEC6B_RS14025 | -
Hydroxyacylglutathione Hydrolase | H2O + (R)-S-lactoylglutathionate(1-) => Reduced glutathione + H+ + D-lactate | cytosol | 3.1.2.6 | ECDEC6B_RS22130 or WP_001052715.1 | -
D-Lactate dehydrogenase irreversible | 2 Ferricytochrome c + D-lactate => 2 Ferrocytochrome C + 2 H+ + Pyruvate | cytosol | 1.1.2.4, 1.1.2.5 | ECDEC6B_RS15530 or ECDEC6B_RS10855 | -
D-lactate dehydrogenase | D-lactate + Ubiquinone-8 => Pyruvate + Ubiquinol-8 | cytosol | 1.1.2.4 | ECDEC6B_RS10855 or ECDEC6B_RS15530 | -
phosphoenolpyruvate carboxylase | CO2 + H2O + Phosphoenolpyruvate => H+ + Oxaloacetate + phosphate | cytosol | 4.1.1.31 | ECDEC6B_RS02265 or WP_001005586.1 | -
Pyrophosphate:oxaloacetate carboxy-lyase (transphosphorylating) | Oxaloacetate + Diphosphate => CO2 + Phosphoenolpyruvate + phosphate | cytosol | - | WP_000122080.1 or ECDEC6B_RS07065 | -

Genes: ECDEC6B_RS03535, WP_000153502.1, WP_000183980.1, WP_000044314.1, ECDEC6B_RS09535, ECDEC6B_RS16210, ECDEC6B_RS22275, ECDEC6B_RS09885, ECDEC6B_RS05985, WP_000095707.1, ECDEC6B_RS09985, WP_001295545.1, WP_000816280.1, ECDEC6B_RS05070, ECDEC6B_RS18395, ECDEC6B_RS15135, ECDEC6B_RS15130, WP_000741518.1, ECDEC6B_RS21375, ECDEC6B_RS01270, ECDEC6B_RS04130, ECDEC6B_RS14805, WP_001058802.1, ECDEC6B_RS16695, ECDEC6B_RS16690, ECDEC6B_RS16685, ECDEC6B_RS15530, ECDEC6B_RS10855, ECDEC6B_RS22130, WP_001052715.1, ECDEC6B_RS21250, WP_001420876.1, ECDEC6B_RS23240, ECDEC6B_RS04135, ECDEC6B_RS15430, ECDEC6B_RS07645, WP_000013588.1, WP_001237796.1, ECDEC6B_RS14025, ECDEC6B_RS04050, ECDEC6B_RS09495, WP_000342644.1, WP_000424181.1, ECDEC6B_RS18425, ECDEC6B_RS18715, ECDEC6B_RS19235, ECDEC6B_RS05990, ECDEC6B_RS02290, ECDEC6B_RS18720, ECDEC6B_RS19230, ECDEC6B_RS02285, ECDEC6B_RS15540, ECDEC6B_RS18990, ECDEC6B_RS02265, WP_001005586.1, ECDEC6B_RS21385, WP_000855388.1, ECDEC6B_RS20470, WP_000122080.1, ECDEC6B_RS07065, WP_000086722.1, ECDEC6B_RS09980

Subsystem: Pyruvate metabolism